Reactions with no subsystem in Clostridioides difficile 630
Subsystem of Clostridioides_difficile_630_SEED_model (csbl/Jenior_CdifficileGENRE_2021), a genome-scale metabolic model of Clostridioides difficile 630. It holds 138 reactions.

1. rxn04132
   H2O + 5-Hydroxyisourate -> CO2 + H+ + (R)-Allantoin  (cytosol_0)
   Genes: unknown gene

2. rxn04133
   H2O + 5-Hydroxyisourate -> CO2 + H+ + Allantoin  (cytosol_0)
   Genes: unknown gene

3. TECA4S
   H2O + 30 UDP-N-acetyl-D-galactosamine + 30 UDP-glucose -> 30 H+ + 30 UDP + tcam + 30 UMP  (cytosol_0)
   Genes: unknown gene

4. Tag O reaction for initiation of teichoic acid
   2 H+ + Phosphate + UMP + N-Acetyl-D-glucosamine -> UDP-N-acetylglucosamine + 2 H2O  (cytosol_0)
   Genes: unknown gene

5. isoheptadecanoyl-lipoteichoic acid synthesis (n=24), linked, N-acetylglucosamine substituted, EC 2.7.8.-
   Isoheptadecanoyllipoteichoic acid (n=24), linked, unsubstituted + 24 UDP-N-acetylglucosamine -> Isoheptadecanoyllipoteichoic acid (n=24), linked, N-acetyl-D-glucosamine + 24 UDP  (cytosol_0)
   Genes: unknown gene

6. GramPositiveBiomass auto biomass
   0.00793966 NAD + 0.267561 L-Alanine + 0.0193801 TTP + 0.00858713 Stearoylcardiolipin (B. subtilis) + 0.00858713 Anteisoheptadecanoylcardiolipin (B. subtilis) + 0.00180606 Stearoyllipoteichoic acid (n=24), linked, glucose substituted + 0.00180606 Stearoyllipoteichoic acid (n=24), linked, N-acetyl-D-glucosamine + 0.00793966 Calomide + 0.00793966 Mn2+ + 41.2914 ATP + 0.270429 L-Isoleucine + 0.00793966 2-Demethylmenaquinone 8 + 0.00793966 Mg + 0.148326 L-Asparagine + 0.261005 L-Glutamine + 0.0819482 L-Histidine + 0.00793966 Ca2+ + 0.00858713 Isoheptadecanoylcardiolipin (B. subtilis) + 0.00793966 ACP + 0.261005 L-Glutamate + 0.148326 L-Aspartate + 0.186842 L-Threonine + 0.00858713 Dianteisoheptadecanoylphosphatidylethanolamine + 0.00180606 Stearoyllipoteichoic acid (n=24), linked, unsubstituted + 0.00793966 NADP + 0.00793966 Riboflavin + 0.00180606 Bactoprenyl diphosphate + Protein biosynthesis + 0.00180606 tcam + 0.00793966 Spermidine + 0.00180606 Anteisoheptadecanoyllipoteichoic acid (n=24), linked, N-acetyl-D-glucosamine + 0.307716 L-Valine + 0.00793966 10-Formyltetrahydrofolate + 0.00793966 GSH + 0.00793966 Putrescine + 0.00793966 Siroheme + 0.00793966 Menaquinone 8 + 0.00793966 Cu2+ + 0.00180606 Isoheptadecanoyllipoteichoic acid (n=24), linked, glucose substituted + 0.00793966 CoA + 0.0424026 GTP + 0.161028 L-Proline + 0.00793966 TPP + 0.0261242 CTP + 0.00749939 dGTP + 0.00793966 Co2+ + 0.409331 Glycine + 41.257 H+ + 0.113498 L-Methionine + 0.00180606 Stearoyllipoteichoic acid (n=24), linked, D-alanine substituted + 0.00858713 Phosphatidylglycerol dioctadecanoyl + 0.00793966 Tetrahydrofolate + RNA transcription + 0.00858713 phosphatidylethanolamine dioctadecanoyl + 0.056954 L-Cysteine + 0.00180606 glycerol teichoic acid (n=45), linked, unsubstituted + 0.176189 L-Phenylalanine + 0.00180606 Anteisoheptadecanoyllipoteichoic acid (n=24), linked, glucose substituted + 0.00180606 glycerol teichoic acid (n=45), linked, glucose substituted + 0.00793966 FAD + 0.00858713 Diisoheptadecanoylphosphatidylethanolamine + 0.00793966 Pyridoxal phosphate + 0.11104 L-Tyrosine + 0.00180606 Isoheptadecanoyllipoteichoic acid (n=24), linked, D-alanine substituted + 0.00180606 Peptidoglycan polymer (n subunits) + 0.00793966 Sulfate + 0.00793966 fe3 + 0.0282247 UTP + 0.0544956 L-Tryptophan + 0.34746 L-Leucine + 0.00793966 K+ + 0.00858713 Dianteisoheptadecanoylphosphatidylglycerol + 0.00793966 Heme + 0.00793966 5-Methyltetrahydrofolate + 0.00858713 Diisoheptadecanoylphosphatidylglycerol + 0.216753 L-Serine + 0.00180606 Anteisoheptadecanoyllipoteichoic acid (n=24), linked, D-alanine substituted + 0.00749939 dCTP + 0.00180606 Isoheptadecanoyllipoteichoic acid (n=24), linked, unsubstituted + 0.00793966 Cl- + DNA replication + 0.00793966 Fe2+ + 0.00793966 S-Adenosyl-L-methionine + 0.193398 L-Arginine + 0.00180606 glycerol teichoic acid (n=45), linked, D-ala substituted + 0.00793966 Ubiquinone-8 + 0.00180606 Isoheptadecanoyllipoteichoic acid (n=24), linked, N-acetyl-D-glucosamine + 0.323695 L-Lysine + 0.00793966 Zn2+ + 0.0193801 dATP + 0.00180606 Anteisoheptadecanoyllipoteichoic acid (n=24), linked, unsubstituted -> 0.184905 PPi + 0.00793966 Cobinamide + 0.00793966 Dimethylbenzimidazole + 0.00722423 Peptidoglycan polymer (n-1 subunits) + 41.257 ADP + 0.00793966 apo-ACP + 41.2491 Phosphate + 45.354 H2O + Biomass  (cytosol_0)

7. Teichoic acid (glucose substituted) export, EC 3.6.3.40
   Peptidoglycan polymer (n-1 subunits) + Prenol-45n teichoic acid-glucose substituted -> H+ + Undecaprenylphosphate + glycerol teichoic acid (n=45), linked, glucose substituted  (cytosol_0)
   Genes: unknown gene

8. Peptidoglycan subunit synthesis
   Peptidoglycan polymer (n-1 subunits) + Undecaprenyl-diphospho-N-acetylmuramoyl--N-acetylglucosamine-L-ala-D-glu-meso-2-6-diaminopimeloyl-D-ala-D-ala -> Bactoprenyl diphosphate + Peptidoglycan polymer (n subunits)  (cytosol_0)
   Genes: unknown gene

9. Teichoic acid (D-alanine substituted) export, EC 3.6.3.40
   Prenol-45n teichoic acid-alanine substituted + Peptidoglycan polymer (n-1 subunits) -> H+ + glycerol teichoic acid (n=45), linked, D-ala substituted + Undecaprenylphosphate  (cytosol_0)
   Genes: unknown gene

10. Teichoic acid (unsubstituted) export, EC 3.6.3.40
   Prenol-45n teichoic acid + Peptidoglycan polymer (n-1 subunits) -> glycerol teichoic acid (n=45), linked, unsubstituted + H+ + Undecaprenylphosphate  (cytosol_0)
   Genes: unknown gene

11. anteisoheptadecanoyl-lipoteichoic acid synthesis (n=24), linked, N-acetylglucosamine substituted, EC 2.7.8.-
   24 UDP-N-acetylglucosamine + Anteisoheptadecanoyllipoteichoic acid (n=24), linked, unsubstituted -> Anteisoheptadecanoyllipoteichoic acid (n=24), linked, N-acetyl-D-glucosamine + 24 UDP  (cytosol_0)
   Genes: unknown gene

12. stearoyl-lipoteichoic acid synthesis (n=24), linked, N-acetylglucosamine substituted, EC 2.7.8.-
   Stearoyllipoteichoic acid (n=24), linked, unsubstituted + 24 UDP-N-acetylglucosamine -> 24 UDP + Stearoyllipoteichoic acid (n=24), linked, N-acetyl-D-glucosamine  (cytosol_0)
   Genes: unknown gene

13. Maltodextrin glucosidase (dextrin)
   Dextrin + 5 H2O -> 6 D-Glucose  (cytosol_0)
   Genes: unknown gene

14. menaquinone biosynthesis protein related, EC 2.5.1.64, 4.1.1.71, 4.1.3.-
   Pyruvate + SHCHC + CO2 -> 2-Oxoglutarate + H+ + Isochorismate  (cytosol_0)
   Genes: unknown gene

15. L-amino acid ligase (ala-gln)
   H+ + Ala-Gln + ADP + Phosphate -> L-Alanine + L-Glutamine + ATP  (cytosol_0)
   Genes: unknown gene

16. Lysophospholipase L2 (2-acylglycerophosphotidate, n-C18:0), EC 3.1.1.5
   2 H+ + Glycerol-3-phosphate + ocdca -> H2O + 2-octadecanoyl-sn-glycerol 3-phosphate  (cytosol_0)
   Genes: unknown gene

17. Phospholipase A1 (phosphatidate, n-C18:0) (periplasm), EC 3.1.1.32
   2-octadecanoyl-sn-glycerol 3-phosphate + ocdca + H+ -> 1,2-dioctadecanoyl-sn-glycerol 3-phosphate + H2O  (cytosol_0)
   Genes: unknown gene

18. diacylglycerol kinase (n-C18:0), EC 2.7.1.107
   1,2-dioctadecanoyl-sn-glycerol 3-phosphate + ADP -> 1,2-Diacyl-sn-glycerol dioctadecanoyl + ATP  (cytosol_0)
   Genes: unknown gene

19. stearoyl-UDP-glucosyltransferase (monoglucosyl)
   UDP-glucose + 1,2-Diacyl-sn-glycerol dioctadecanoyl -> Monoglucosyl-1,2 distearoylglycerol + UDP  (cytosol_0)
   Genes: unknown gene

20. stearoyl-UDP-glucosyltransferase (diglucosyl)
   Monoglucosyl-1,2 distearoylglycerol + UDP-glucose -> UDP + Diglucosyl-1,2 distearoylglycerol  (cytosol_0)
   Genes: unknown gene

21. stearoyl-lipoteichoic acid synthesis (n=24), linked, unsubstituted, EC 2.7.8.12
   Diglucosyl-1,2 distearoylglycerol + 24 CDPglycerol -> 24 H+ + Stearoyllipoteichoic acid (n=24), linked, unsubstituted + 24 CMP  (cytosol_0)
   Genes: unknown gene

22. stearoyl-lipoteichoic acid synthesis (n=24), linked, glucose substituted, EC 2.4.1.52
   24 UDP-glucose + Stearoyllipoteichoic acid (n=24), linked, unsubstituted -> Stearoyllipoteichoic acid (n=24), linked, glucose substituted + 24 UDP  (cytosol_0)
   Genes: unknown gene

23. stearoyl-lipoteichoic acid synthesis (n=24), unlinked, D-alanine substituted
   24 D-Alanine + Stearoyllipoteichoic acid (n=24), linked, unsubstituted + 24 ATP -> Stearoyllipoteichoic acid (n=24), linked, D-alanine substituted + 24 AMP + 48 H+ + 24 PPi  (cytosol_0)
   Genes: unknown gene

24. Squalene epoxidase, endoplasmic reticular (NAD)
   H2O + NAD + Squalene 2,3-oxide -> NADH + H+ + O2 + Supraene  (cytosol_0)
   Genes: unknown gene

25. Precorrin 3A + Oxygen <=> Precorrin 3B
   Precorrin 3B -> Precorrin 3A + 0.5 O2 + H+  (cytosol_0)
   Genes: unknown gene

26. Sulfate adenyltransferase
   H+ + GDP + Phosphate + PPi + APS -> H2O + Sulfate + GTP + ATP  (cytosol_0)
   Genes: unknown gene

27. CTP diphosphate lyase cyclizing 3 5 cyclic CMP forming, EC 4.6.1.6
   PPi + 3',5'-Cyclic CMP + H+ -> CTP  (cytosol_0)
   Genes: unknown gene

28. isoheptadecanoyl-phosphatidate cytidylyltransferase, EC 2.7.7.41
   1,2-diisoheptadecanoyl-sn-glycerol 3-phosphate + CTP -> H+ + CDP-1,2-diisoheptadecanoylglycerol + PPi  (cytosol_0)
   Genes: unknown gene

29. isoheptadecanoyl-CDPdiacylglycerol-serine O-phosphatidyltransferase, EC 2.7.8.8
   L-Serine + CDP-1,2-diisoheptadecanoylglycerol -> Diisoheptadecanoylphosphatidylserine + 2 H+ + CMP  (cytosol_0)
   Genes: unknown gene

30. isoheptadecanoyl-phosphatidylserine decarboxylase, EC 4.1.1.65
   2 H+ + Diisoheptadecanoylphosphatidylserine -> Diisoheptadecanoylphosphatidylethanolamine + CO2  (cytosol_0)
   Genes: unknown gene

31. isoheptadecanoyl-CDPdiacylglycerol:sn-glycerol-3-phosphate 3-phosphatidyltransferase, EC 2.7.8.5
   CDP-1,2-diisoheptadecanoylglycerol + Glycerol-3-phosphate -> CMP + Diisoheptadecanoylphosphatidylglycerophosphate  (cytosol_0)
   Genes: unknown gene

32. isoheptadecanoyl-Phosphatidylglycerophosphate phosphohydrolase, EC 3.1.3.27
   Diisoheptadecanoylphosphatidylglycerophosphate + H2O -> H+ + Phosphate + Diisoheptadecanoylphosphatidylglycerol  (cytosol_0)
   Genes: unknown gene

33. isoheptadecanoyl-cardiolipin synthase
   2 Diisoheptadecanoylphosphatidylglycerol -> Isoheptadecanoylcardiolipin (B. subtilis) + Glycerol  (cytosol_0)
   Genes: unknown gene

34. Glycerophosphodiester phosphodiesterase (Glycerophosphoglycerol), EC 3.1.4.46
   Glycerol + H+ + Glycerol-3-phosphate -> H2O + Glycerophosphoglycerol  (cytosol_0)
   Genes: unknown gene

35. Lysophospholipase L1 (2-acylglycerophosphoglycerol, n-C18:0) (periplasm), EC 3.1.1.5
   Glycerophosphoglycerol + ocdca + H+ -> 1-Acyl-sn-glycero-3-phosphoglycerol octadecanoyl + H2O  (cytosol_0)
   Genes: unknown gene

36. Phospholipase A2 (phosphatidylglycerol, n-C18:0) (periplasm), EC 3.1.1.4
   H+ + 1-Acyl-sn-glycero-3-phosphoglycerol octadecanoyl + ocdca -> H2O + Phosphatidylglycerol dioctadecanoyl  (cytosol_0)
   Genes: unknown gene

37. stearoyl-cardiolipin synthase
   2 Phosphatidylglycerol dioctadecanoyl -> Glycerol + Stearoylcardiolipin (B. subtilis)  (cytosol_0)
   Genes: unknown gene

38. anteisoheptadecanoyl-phosphatidate cytidylyltransferase, EC 2.7.7.41
   CTP + 1,2-dianteisoheptadecanoyl-sn-glycerol 3-phosphate -> CDP-1,2-dianteisoheptadecanoylglycerol + H+ + PPi  (cytosol_0)
   Genes: unknown gene

39. anteisoheptadecanoyl-CDPdiacylglycerol:sn-glycerol-3-phosphate 3-phosphatidyltransferase, EC 2.7.8.5
   CDP-1,2-dianteisoheptadecanoylglycerol + Glycerol-3-phosphate -> Dianteisoheptadecanoylphosphatidylglycerophosphate + CMP  (cytosol_0)
   Genes: unknown gene

40. anteisoheptadecanoyl-Phosphatidylglycerophosphate phosphohydrolase, EC 3.1.3.27
   H2O + Dianteisoheptadecanoylphosphatidylglycerophosphate -> H+ + Dianteisoheptadecanoylphosphatidylglycerol + Phosphate  (cytosol_0)
   Genes: unknown gene

41. anteisoheptadecanoyl-cardiolipin synthase
   2 Dianteisoheptadecanoylphosphatidylglycerol -> Glycerol + Anteisoheptadecanoylcardiolipin (B. subtilis)  (cytosol_0)
   Genes: unknown gene

42. anteisoheptadecanoyl-CDPdiacylglycerol-serine O-phosphatidyltransferase, EC 2.7.8.8
   L-Serine + CDP-1,2-dianteisoheptadecanoylglycerol -> CMP + Dianteisoheptadecanoylphosphatidylserine + 2 H+  (cytosol_0)
   Genes: unknown gene

43. anteisoheptadecanoyl-phosphatidylserine decarboxylase, EC 4.1.1.65
   Dianteisoheptadecanoylphosphatidylserine + 2 H+ -> Dianteisoheptadecanoylphosphatidylethanolamine + CO2  (cytosol_0)
   Genes: unknown gene

44. thiamin diphosphatase, extracellular
   Thiamin + 2 Phosphate + 2 H+ -> TPP + 2 H2O  (cytosol_0)
   Genes: unknown gene

45. Protein biosynthesis
   -> Protein biosynthesis  (cytosol_0)
   Genes: unknown gene

46. L-amino acid ligase (Gly-Met)
   H+ + Gly-Met + Phosphate + ADP -> Glycine + L-Methionine + ATP  (cytosol_0)
   Genes: unknown gene

47. cob(II)yrinic acid a,c-diamide reductase
   2 Cob(I)yrinate diamide + NAD + H+ -> 2 Cob(II)yrinate diamide + NADH  (cytosol_0)
   Genes: unknown gene

48. RNA transcription
   -> RNA transcription  (cytosol_0)
   Genes: unknown gene

49. CDP-glycerol:poly(glycerophosphate) glycerophosphotransferase, EC 2.7.8.12
   N-Acetyl-beta-D-mannosaminyl-1,4-N-acetyl-D- glucosaminyldiphosphoundecaprenol + 45 CDPglycerol -> 45 H+ + Prenol-45n teichoic acid + 45 CMP  (cytosol_0)
   Genes: unknown gene

50. Poly(glycerol-phosphate) alpha-glucosyltransferase, EC 2.4.1.52
   45 UDP-glucose + Prenol-45n teichoic acid -> Prenol-45n teichoic acid-glucose substituted + 45 UDP  (cytosol_0)
   Genes: unknown gene

51. D-alanine-poly(phosphoribitol) ligase, EC 6.1.1.13
   45 D-Alanine + Prenol-45n teichoic acid + 45 ATP -> 90 H+ + 45 AMP + 45 PPi + Prenol-45n teichoic acid-alanine substituted  (cytosol_0)
   Genes: unknown gene

52. Hydrogenobyrinate  <=> Hydrogenobyrinate a,c diamide
   Hydrogenobyrinate diamide + H+ + PPi + 2 L-Glutamate + 2 ADP -> H2O + 2 L-Glutamine + 2 ATP + Hydrogenobyrinate  (cytosol_0)
   Genes: unknown gene

53. DNA replication
   -> DNA replication  (cytosol_0)
   Genes: unknown gene

54. Nucleoside triphosphate tripolyhydrolase, EC 3.1.5.1
   Guanosine + Triphosphate -> H2O + GTP  (cytosol_0)
   Genes: unknown gene

55. Fatty acid oxidation (n-C16:1)
   AMP + 7 NADH + 8 Acetyl-CoA + 6 FADH2 + 2 H+ + PPi -> 8 CoA + hexadecenoate + ATP + 7 H2O + 6 FAD + 7 NAD  (cytosol_0)
   Genes: unknown gene

56. Fatty acid oxidation (double bond on odd num. carbon), peroxisomal
   7 H2O2 + 9 Acetyl-CoA + 8 NADH + 9 H+ -> Octadecenoyl-CoA + 7 O2 + 8 CoA + 8 NAD + 8 H2O  (cytosol_0)
   Genes: unknown gene

57. fatty-acid--CoA ligase (octadecenoate)
   AMP + Octadecenoyl-CoA + PPi -> CoA + octadecenoate + ATP  (cytosol_0)
   Genes: unknown gene

58. Lysophospholipase L1 (2-acylglycerophosphoethanolamine, n-C18:1) (periplasm), EC 3.1.1.5
   Glycerophosphoethanolamine + octadecenoate + H+ -> H2O + L-2-Lysophosphatidylethanolamine  (cytosol_0)
   Genes: unknown gene

59. Phospholipase A2 (phosphatidylethanolamine, n-C18:0) (periplasm), EC 3.1.1.4
   ocdca + 3 H+ + L-2-Lysophosphatidylethanolamine -> phosphatidylethanolamine dioctadecanoyl + H2O  (cytosol_0)
   Genes: unknown gene

60. stearoyl-CoA desaturase (n-C18:0CoA -> n-C18:1CoA)
   Octadecenoyl-CoA + 2 H2O + NADP -> strcoa + O2 + 2 H+ + NADPH  (cytosol_0)
   Genes: unknown gene

61. stearoyl-1-acylglycerol-3-phosphate O-acyltransferase, EC 2.3.1.51
   strcoa + 1-octadecanoyl-sn-glycerol 3-phosphate + H+ -> 1,2-dioctadecanoyl-sn-glycerol 3-phosphate + CoA  (cytosol_0)
   Genes: unknown gene

62. 2-octaprenylphenol hydroxylase
   O2 + 2 2-Octaprenylphenol -> 2 2-Octaprenyl-6-hydroxyphenol  (cytosol_0)
   Genes: unknown gene

63. 2-octaprenyl-6-methoxyphenol hydroxylase
   2-Octaprenyl-6-methoxyphenol + O2 -> 2-Octaprenyl-6-methoxy-1,4-benzoquinone + H2O  (cytosol_0)
   Genes: unknown gene

64. 9-methyl-3-hydroxy-decanoyl-ACP hydro-lyase, EC 4.2.1.0
   9-methyl-3-hydroxy-decanoyl-ACP -> 9-methyl-trans-dec-2-enoyl-ACP + H2O  (cytosol_0)
   Genes: unknown gene

65. 9-methyl-trans-dec-2-enoyl-ACP:NADP+ oxidoreductase (A-specific), EC 1.3.1.0
   9-methyl-trans-dec-2-enoyl-ACP + NADPH + H+ -> 9-methyl-decanoyl-ACP + NADP  (cytosol_0)
   Genes: unknown gene

66. 9-methyl-decanoyl-ACP:malonyl-[acyl-carrier-protein] C-acyltransferase (decarboxylating), EC 2.3.1.0
   9-methyl-decanoyl-ACP + Malonyl-acyl-carrierprotein- -> 11-methyl-3-oxo-dodecanoyl-ACP + CO2 + ACP  (cytosol_0)
   Genes: unknown gene

67. 3-methylbutanoyl-CoA:[acyl-carrier-protein] transferase, EC 2.3.1.0
   ACP + Isovaleryl-CoA -> CoA + H+ + isovaleryl-ACP  (cytosol_0)
   Genes: unknown gene

68. 3-methylbutanoyl-ACP:malonyl-[acyl-carrier-protein] C-acyltransferase (decarboxylating), EC 2.3.1.0
   Malonyl-acyl-carrierprotein- + isovaleryl-ACP -> 5-methyl-3-oxo-hexanoyl-ACP + ACP + CO2  (cytosol_0)
   Genes: unknown gene

69. 2-methylbutanoyl-CoA:[acyl-carrier-protein] transferase, EC 2.3.1.0
   2-Methylbutyryl-CoA + ACP -> 2-methylbutyryl-ACP + H+ + CoA  (cytosol_0)
   Genes: unknown gene

70. 4-methyl-3-oxo-hexanoyl-ACP:malonyl-[acyl-carrier-protein] C-acyltransferase (decarboxylating), EC 2.3.1.0
   Malonyl-acyl-carrierprotein- + 2-methylbutyryl-ACP -> ACP + CO2 + 4-methyl-3-oxo-hexanoyl-ACP  (cytosol_0)
   Genes: unknown gene

71. Fatty acid biosynthesis n C18 0
   16 NADP + 7 CO2 + 7 ACP + Octadecanoyl-ACP + 8 H2O -> 16 NADPH + 7 Malonyl-acyl-carrierprotein- + Acetoacetyl-ACP + 15 H+  (cytosol_0)
   Genes: unknown gene

72. 7-methyl-octanoyl-ACP:malonyl-[acyl-carrier-protein] C-acyltransferase (decarboxylating), EC 2.3.1.0
   7-methyl-octanoyl-ACP + Malonyl-acyl-carrierprotein- -> CO2 + ACP + 9-methyl-3-oxo-decanoyl-ACP  (cytosol_0)
   Genes: unknown gene

73. 9-methyl-3-oxo-decanoyl-ACP:NADP+ oxidoreductase, EC 1.1.1.0
   9-methyl-3-oxo-decanoyl-ACP + NADPH + H+ -> 9-methyl-3-hydroxy-decanoyl-ACP + NADP  (cytosol_0)
   Genes: unknown gene

74. 6-methyl-octanoyl-ACP:malonyl-[acyl-carrier-protein] C-acyltransferase (decarboxylating), EC 2.3.1.0
   Malonyl-acyl-carrierprotein- + 6-methyl-octanoyl-ACP -> 8-methyl-3-oxo-decanoyl-ACP + CO2 + ACP  (cytosol_0)
   Genes: unknown gene

75. 8-methyl-3-oxo-decanoyl-ACP:NADP+ oxidoreductase, EC 1.1.1.0
   NADPH + 8-methyl-3-oxo-decanoyl-ACP + H+ -> 8-methyl-3-hydroxy-decanoyl-ACP + NADP  (cytosol_0)
   Genes: unknown gene

76. 8-methyl-3-hydroxy-decanoyl-ACP hydro-lyase, EC 4.2.1.0
   8-methyl-3-hydroxy-decanoyl-ACP -> 8-methyl-trans-dec-2-enoyl-ACP + H2O  (cytosol_0)
   Genes: unknown gene

77. 8-methyl-trans-dec-2-enoyl-ACP:NADP+ oxidoreductase (A-specific), EC 1.3.1.0
   NADPH + H+ + 8-methyl-trans-dec-2-enoyl-ACP -> NADP + 8-methyl-decanoyl-ACP  (cytosol_0)
   Genes: unknown gene

78. 8-methyl-decanoyl-ACP:malonyl-[acyl-carrier-protein] C-acyltransferase (decarboxylating), EC 2.3.1.0
   Malonyl-acyl-carrierprotein- + 8-methyl-decanoyl-ACP -> CO2 + ACP + 10-methyl-3-oxo-dodecanoyl-ACP  (cytosol_0)
   Genes: unknown gene

79. 10-methyl-3-oxo-dodecanoyl-ACP:NADP+ oxidoreductase, EC 1.1.1.0
   10-methyl-3-oxo-dodecanoyl-ACP + H+ + NADPH -> 10-methyl-3-hydroxy-dodecanoyl-ACP + NADP  (cytosol_0)
   Genes: unknown gene

80. 10-methyl-3-hydroxy-dodecanoyl-ACP hydro-lyase, EC 4.2.1.0
   10-methyl-3-hydroxy-dodecanoyl-ACP -> 10-methyl-trans-dodec-2-enoyl-ACP + H2O  (cytosol_0)
   Genes: unknown gene

81. 10-methyl-trans-dodec-2-enoyl-ACP:NADP+ oxidoreductase (A-specific), EC 1.3.1.0
   10-methyl-trans-dodec-2-enoyl-ACP + NADPH + H+ -> NADP + 10-methyl-dodecanoyl-ACP  (cytosol_0)
   Genes: unknown gene

82. 10-methyl-dodecanoyl-ACP:malonyl-[acyl-carrier-protein] C-acyltransferase (decarboxylating), EC 2.3.1.0
   Malonyl-acyl-carrierprotein- + 10-methyl-dodecanoyl-ACP -> 12-methyl-3-oxo-tetra-decanoyl-ACP + ACP + CO2  (cytosol_0)
   Genes: unknown gene

83. 12-methyl-3-oxo-tetra-decanoyl-ACP:NADP+ oxidoreductase, EC 1.1.1.0
   H+ + 12-methyl-3-oxo-tetra-decanoyl-ACP + NADPH -> NADP + 12-methyl-3-hydroxy-tetra-decanoyl-ACP  (cytosol_0)
   Genes: unknown gene

84. 12-methyl-3-hydroxy-tetra-decanoyl-ACP hydro-lyase, EC 4.2.1.0
   12-methyl-3-hydroxy-tetra-decanoyl-ACP -> H2O + 12-methyl-trans-tetra-dec-2-enoyl-ACP  (cytosol_0)
   Genes: unknown gene

85. 12-methyl-trans-tetra-dec-2-enoyl-ACP:NADP+ oxidoreductase (A-specific), EC 1.3.1.0
   NADPH + 12-methyl-trans-tetra-dec-2-enoyl-ACP + H+ -> NADP + 12-methyl-tetra-decanoyl-ACP  (cytosol_0)
   Genes: unknown gene

86. 12-methyl-tetra-decanoyl-ACP:malonyl-[acyl-carrier-protein] C-acyltransferase (decarboxylating), EC 2.3.1.0
   Malonyl-acyl-carrierprotein- + 12-methyl-tetra-decanoyl-ACP -> 14-methyl-3-oxo-hexa-decanoyl-ACP + ACP + CO2  (cytosol_0)
   Genes: unknown gene

87. 14-methyl-3-oxo-hexa-decanoyl-ACP:NADP+ oxidoreductase, EC 1.1.1.0
   14-methyl-3-oxo-hexa-decanoyl-ACP + NADPH + H+ -> 14-methyl-3-hydroxy-hexa-decanoyl-ACP + NADP  (cytosol_0)
   Genes: unknown gene

88. 14-methyl-3-hydroxy-hexa-decanoyl-ACP hydro-lyase, EC 4.2.1.0
   14-methyl-3-hydroxy-hexa-decanoyl-ACP -> H2O + 14-methyl-trans-hexa-dec-2-enoyl-ACP  (cytosol_0)
   Genes: unknown gene

89. 14-methyl-trans-hexa-dec-2-enoyl-ACP:NADP+ oxidoreductase (A-specific), EC 1.3.1.0
   NADPH + 14-methyl-trans-hexa-dec-2-enoyl-ACP + H+ -> NADP + 14-methyl-hexa-decanoyl-ACP  (cytosol_0)
   Genes: unknown gene

90. 14-methyl-hexa-decanoyl-ACP:[acyl-carrier-protein] transferase, EC 2.3.1.0
   14-methyl-hexa-decanoyl-ACP + CoA + 2 H+ -> ACP + fa12coa  (cytosol_0)
   Genes: unknown gene

91. anteisoheptadecanoyl-1-acylglycerol-3-phosphate O-acyltransferase, EC 2.3.1.51
   fa12coa + 1-anteisoheptadecanoyl-sn-glycerol 3-phosphate -> H+ + CoA + 1,2-dianteisoheptadecanoyl-sn-glycerol 3-phosphate  (cytosol_0)
   Genes: unknown gene

92. anteisoheptadecanoyl-Diacylglycerol kinase, EC 2.7.1.107
   1,2-dianteisoheptadecanoyl-sn-glycerol 3-phosphate + ADP -> ATP + 1,2-Dianteisoheptadecanoyl-sn-glycerol  (cytosol_0)
   Genes: unknown gene

93. anteisoheptadecanoyl-UDP-glucosyltransferase (monoglucosyl)
   UDP-glucose + 1,2-Dianteisoheptadecanoyl-sn-glycerol -> Monoglucosyl-1,2 dianteisoheptadecanoylglycerol + UDP  (cytosol_0)
   Genes: unknown gene

94. anteisoheptadecanoyl-UDP-glucosyltransferase (diglucosyl)
   Monoglucosyl-1,2 dianteisoheptadecanoylglycerol + UDP-glucose -> Diglucosyl-1,2 dianteisoheptadecanoylglycerol + UDP  (cytosol_0)
   Genes: unknown gene

95. anteisoheptadecanoyl-lipoteichoic acid synthesis (n=24), linked, unsubstituted, EC 2.7.8.12
   Diglucosyl-1,2 dianteisoheptadecanoylglycerol + 24 CDPglycerol -> 24 H+ + 24 CMP + Anteisoheptadecanoyllipoteichoic acid (n=24), linked, unsubstituted  (cytosol_0)
   Genes: unknown gene

96. anteisoheptadecanoyl-lipoteichoic acid synthesis (n=24), unlinked, D-alanine substituted
   24 D-Alanine + 24 ATP + Anteisoheptadecanoyllipoteichoic acid (n=24), linked, unsubstituted -> Anteisoheptadecanoyllipoteichoic acid (n=24), linked, D-alanine substituted + 48 H+ + 24 AMP + 24 PPi  (cytosol_0)
   Genes: unknown gene

97. anteisoheptadecanoyl-lipoteichoic acid synthesis (n=24), linked, glucose substituted, EC 2.4.1.52
   Anteisoheptadecanoyllipoteichoic acid (n=24), linked, unsubstituted + 24 UDP-glucose -> 24 UDP + Anteisoheptadecanoyllipoteichoic acid (n=24), linked, glucose substituted  (cytosol_0)
   Genes: unknown gene

98. anteisoheptadecanoyl-glycerol-3-phosphate O-acyltransferase, EC 2.3.1.15
   Glycerol-3-phosphate + fa12coa -> 1-anteisoheptadecanoyl-sn-glycerol 3-phosphate + CoA  (cytosol_0)
   Genes: unknown gene

99. 5-methyl-hexanoyl-ACP:malonyl-[acyl-carrier-protein] C-acyltransferase (decarboxylating), EC 2.3.1.0
   Malonyl-acyl-carrierprotein- + 5-methyl-hexanoyl-ACP -> 7-methyl-3-oxo-octanoyl-ACP + ACP + CO2  (cytosol_0)
   Genes: unknown gene

100. 7-methyl-3-oxo-octanoyl-ACP:NADP+ oxidoreductase, EC 1.1.1.0
   H+ + NADPH + 7-methyl-3-oxo-octanoyl-ACP -> 7-methyl-3-hydroxy-octanoyl-ACP + NADP  (cytosol_0)
   Genes: unknown gene

101. 7-methyl-3-hydroxy-octanoyl-ACP hydro-lyase, EC 4.2.1.0
   7-methyl-3-hydroxy-octanoyl-ACP -> 7-methyl-trans-oct-2-enoyl-ACP + H2O  (cytosol_0)
   Genes: unknown gene

102. 7-methyl-trans-oct-2-enoyl-ACP:NAD+ oxidoreductase (A-specific), EC 1.3.1.0
   7-methyl-trans-oct-2-enoyl-ACP + NADH + H+ -> NAD + 7-methyl-octanoyl-ACP  (cytosol_0)
   Genes: unknown gene

103. 7-methyl-trans-oct-2-enoyl-ACP:NADP+ oxidoreductase (A-specific), EC 1.3.1.0
   NADPH + H+ + 7-methyl-trans-oct-2-enoyl-ACP -> NADP + 7-methyl-octanoyl-ACP  (cytosol_0)
   Genes: unknown gene

104. 4-methyl-hexanoyl-ACP:malonyl-[acyl-carrier-protein] C-acyltransferase (decarboxylating), EC 2.3.1.0
   4-methyl-hexanoyl-ACP + Malonyl-acyl-carrierprotein- -> 6-methyl-3-oxo-octanoyl-ACP + CO2 + ACP  (cytosol_0)
   Genes: unknown gene

105. 6-methyl-3-oxo-octanoyl-ACP:NADP+ oxidoreductase, EC 1.1.1.0
   6-methyl-3-oxo-octanoyl-ACP + NADPH + H+ -> 6-methyl-3-hydroxy-octanoyl-ACP + NADP  (cytosol_0)
   Genes: unknown gene

106. 6-methyl-3-hydroxy-octanoyl-ACP hydro-lyase, EC 4.2.1.0
   6-methyl-3-hydroxy-octanoyl-ACP -> H2O + 6-methyl-trans-oct-2-enoyl-ACP  (cytosol_0)
   Genes: unknown gene

107. 6-methyl-trans-oct-2-enoyl-ACP:NADP+ oxidoreductase (A-specific), EC 1.3.1.0
   6-methyl-trans-oct-2-enoyl-ACP + NADPH + H+ -> NADP + 6-methyl-octanoyl-ACP  (cytosol_0)
   Genes: unknown gene

108. 11-methyl-dodecanoyl-ACP:malonyl-[acyl-carrier-protein] C-acyltransferase (decarboxylating), EC 2.3.1.0
   11-methyl-dodecanoyl-ACP + Malonyl-acyl-carrierprotein- -> 13-methyl-3-oxo-tetra-decanoyl-ACP + CO2 + ACP  (cytosol_0)
   Genes: unknown gene

109. 13-methyl-3-oxo-tetra-decanoyl-ACP:NADP+ oxidoreductase, EC 1.1.1.0
   NADPH + 13-methyl-3-oxo-tetra-decanoyl-ACP + H+ -> 13-methyl-3-hydroxy-tetra-decanoyl-ACP + NADP  (cytosol_0)
   Genes: unknown gene

110. 13-methyl-3-hydroxy-tetra-decanoyl-ACP hydro-lyase, EC 4.2.1.0
   13-methyl-3-hydroxy-tetra-decanoyl-ACP -> H2O + 13-methyl-trans-tetra-dec-2-enoyl-ACP  (cytosol_0)
   Genes: unknown gene

111. 13-methyl-trans-tetra-dec-2-enoyl-ACP:NADP+ oxidoreductase (A-specific), EC 1.3.1.0
   NADPH + H+ + 13-methyl-trans-tetra-dec-2-enoyl-ACP -> NADP + 13-methyl-tetra-decanoyl-ACP  (cytosol_0)
   Genes: unknown gene

112. 13-methyl-tetra-decanoyl-ACP:malonyl-[acyl-carrier-protein] C-acyltransferase (decarboxylating), EC 2.3.1.0
   Malonyl-acyl-carrierprotein- + 13-methyl-tetra-decanoyl-ACP -> CO2 + 15-methyl-3-oxo-hexa-decanoyl-ACP + ACP  (cytosol_0)
   Genes: unknown gene

113. 15-methyl-3-oxo-hexa-decanoyl-ACP:NADP+ oxidoreductase, EC 1.1.1.0
   H+ + NADPH + 15-methyl-3-oxo-hexa-decanoyl-ACP -> 15-methyl-3-hydroxy-hexa-decanoyl-ACP + NADP  (cytosol_0)
   Genes: unknown gene

114. 15-methyl-3-hydroxy-hexa-decanoyl-ACP hydro-lyase, EC 4.2.1.0
   15-methyl-3-hydroxy-hexa-decanoyl-ACP -> 15-methyl-trans-hexa-dec-2-enoyl-ACP + H2O  (cytosol_0)
   Genes: unknown gene

115. 15-methyl-trans-hexa-dec-2-enoyl-ACP:NADP+ oxidoreductase (A-specific), EC 1.3.1.0
   NADPH + H+ + 15-methyl-trans-hexa-dec-2-enoyl-ACP -> NADP + 15-methyl-hexa-decanoyl-ACP  (cytosol_0)
   Genes: unknown gene

116. 15-methyl-hexa-decanoyl-ACP:[acyl-carrier-protein] transferase, EC 2.3.1.0
   2 H+ + CoA + 15-methyl-hexa-decanoyl-ACP -> fa11coa + ACP  (cytosol_0)
   Genes: unknown gene

117. isoheptadecanoyl-glycerol-3-phosphate O-acyltransferase, EC 2.3.1.15
   Glycerol-3-phosphate + fa11coa -> 1-isoheptadecanoyl-sn-glycerol 3-phosphate + CoA  (cytosol_0)
   Genes: unknown gene

118. isoheptadecanoyl-1-acylglycerol-3-phosphate O-acyltransferase, EC 2.3.1.51
   1-isoheptadecanoyl-sn-glycerol 3-phosphate + fa11coa -> H+ + CoA + 1,2-diisoheptadecanoyl-sn-glycerol 3-phosphate  (cytosol_0)
   Genes: unknown gene

119. isoheptadecanoyl-Diacylglycerol kinase, EC 2.7.1.107
   1,2-diisoheptadecanoyl-sn-glycerol 3-phosphate + ADP -> ATP + 1,2-Diisoheptadecanoyl-sn-glycerol  (cytosol_0)
   Genes: unknown gene

120. isoheptadecanoyl-UDP-glucosyltransferase (monoglucosyl)
   UDP-glucose + 1,2-Diisoheptadecanoyl-sn-glycerol -> Monoglucosyl-1,2 diisoheptadecanoylglycerol + UDP  (cytosol_0)
   Genes: unknown gene

121. isoheptadecanoyl-UDP-glucosyltransferase (diglucosyl)
   UDP-glucose + Monoglucosyl-1,2 diisoheptadecanoylglycerol -> UDP + Diglucosyl-1,2 diisoheptadecanoylglycerol  (cytosol_0)
   Genes: unknown gene

122. isoheptadecanoyl-lipoteichoic acid synthesis (n=24), linked, unsubstituted, EC 2.7.8.12
   Diglucosyl-1,2 diisoheptadecanoylglycerol + 24 CDPglycerol -> 24 H+ + 24 CMP + Isoheptadecanoyllipoteichoic acid (n=24), linked, unsubstituted  (cytosol_0)
   Genes: unknown gene

123. isoheptadecanoyl-lipoteichoic acid synthesis (n=24), unlinked, D-alanine substituted
   24 D-Alanine + 24 ATP + Isoheptadecanoyllipoteichoic acid (n=24), linked, unsubstituted -> 24 AMP + 48 H+ + Isoheptadecanoyllipoteichoic acid (n=24), linked, D-alanine substituted + 24 PPi  (cytosol_0)
   Genes: unknown gene

124. isoheptadecanoyl-lipoteichoic acid synthesis (n=24), linked, glucose substituted, EC 2.4.1.52
   24 UDP-glucose + Isoheptadecanoyllipoteichoic acid (n=24), linked, unsubstituted -> Isoheptadecanoyllipoteichoic acid (n=24), linked, glucose substituted + 24 UDP  (cytosol_0)
   Genes: unknown gene

125. 4-methyl-3-oxo-hexanoyl-ACP:NADP+ oxidoreductase, EC 1.1.1.0
   NADPH + H+ + 4-methyl-3-oxo-hexanoyl-ACP -> NADP + 4-methyl-3-hydroxy-hexanoyl-ACP  (cytosol_0)
   Genes: unknown gene

126. 4-methyl-3-hydroxy-hexanoyl-ACP hydro-lyase, EC 4.2.1.0
   4-methyl-3-hydroxy-hexanoyl-ACP -> H2O + 4-methyl-trans-hex-2-enoyl-ACP  (cytosol_0)
   Genes: unknown gene

127. 4-methyl-trans-hex-2-enoyl-ACP:NADP+ oxidoreductase (A-specific), EC 1.3.1.0
   4-methyl-trans-hex-2-enoyl-ACP + NADPH + H+ -> NADP + 4-methyl-hexanoyl-ACP  (cytosol_0)
   Genes: unknown gene

128. 5-methyl-3-oxo-hexanoyl-ACP:NADP+ oxidoreductase, EC 1.1.1.0
   NADPH + H+ + 5-methyl-3-oxo-hexanoyl-ACP -> 5-methyl-3-hydroxy-hexanoyl-ACP + NADP  (cytosol_0)
   Genes: unknown gene

129. 5-methyl-3-hydroxy-hexanoyl-ACP hydro-lyase, EC 4.2.1.0
   5-methyl-3-hydroxy-hexanoyl-ACP -> H2O + 5-methyl-trans-hex-2-enoyl-ACP  (cytosol_0)
   Genes: unknown gene

130. 5-methyl-trans-hex-2-enoyl-ACP:NADP+ oxidoreductase (A-specific), EC 1.3.1.0
   NADPH + 5-methyl-trans-hex-2-enoyl-ACP + H+ -> NADP + 5-methyl-hexanoyl-ACP  (cytosol_0)
   Genes: unknown gene

131. 11-methyl-3-oxo-dodecanoyl-ACP:NADP+ oxidoreductase, EC 1.1.1.0
   H+ + 11-methyl-3-oxo-dodecanoyl-ACP + NADPH -> NADP + 11-methyl-3-hydroxy-dodecanoyl-ACP  (cytosol_0)
   Genes: unknown gene

132. 11-methyl-3-hydroxy-dodecanoyl-ACP hydro-lyase, EC 4.2.1.0
   11-methyl-3-hydroxy-dodecanoyl-ACP -> 11-methyl-trans-dodec-2-enoyl-ACP + H2O  (cytosol_0)
   Genes: unknown gene

133. 11-methyl-trans-dodec-2-enoyl-ACP:NADP+ oxidoreductase (A-specific), EC 1.3.1.0
   11-methyl-trans-dodec-2-enoyl-ACP + NADPH + H+ -> NADP + 11-methyl-dodecanoyl-ACP  (cytosol_0)
   Genes: unknown gene

134. S-adenosylmethione:2-demethylmenaquinone methyltransferase
   S-Adenosyl-L-methionine + 2-Demethylmenaquinone 8 -> S-Adenosyl-homocysteine + Menaquinone 8 + H+  (cytosol_0)
   Genes: unknown gene

135. S-adenosylmethione:2-demthylmenaquinone methyltransferase (menaquinone 7)
   H+ + Menaquinone 7 + S-Adenosyl-homocysteine -> S-Adenosyl-L-methionine + 2dmmq7  (cytosol_0)
   Genes: unknown gene

136. 1 4 dihydroxy 2 naphthoate octaprenyltransferase
   NADH + 2dmmq7 + PPi + CO2 + H+ -> 1-4-Dihydroxy-2-naphthoate + NAD + all-trans-Heptaprenyl diphosphate  (cytosol_0)
   Genes: unknown gene

137. O-Succinylbenzoyl-CoA 1,4-dihydroxy-2-naphthoate-lyase, EC 4.1.3.36
   1-4-Dihydroxy-2-naphthoate + CoA -> Succinylbenzoyl-CoA  (cytosol_0)
   Genes: unknown gene

138. rxn12008, EC 2.5.1.-
   Isopentenyldiphosphate + all-trans-Heptaprenyl diphosphate -> Farnesylfarnesylgeraniol + H+ + PPi  (cytosol_0)
   Genes: unknown gene